Pathway: Mismatch repair - Pseudomonas simiae PICF7
KEGG pathway pff03430
Organism: Pseudomonas simiae PICF7 (Prokaryotes > Bacteria > other Gammaproteobacteria > Pseudomonas)
The steps and any description are KEGG's general ones. This genome's genes are matched to them by orthology.
Only part of this genome's gene assignments is listed here.
Class: Genetic Information Processing > Replication and repair

DNA mismatch repair (MMR) is a highly conserved biological pathway that plays a key role in maintaining genomic stability. MMR corrects DNA mismatches generated during DNA replication, thereby preventing mutations from becoming permanent in dividing cells. MMR also suppresses homologous recombination and was recently shown to play a role in DNA damage signaling. Defects in MMR are associated with genome-wide instability, predisposition to certain types of cancer including HNPCC, resistance to certain chemotherapeutic agents, and abnormalities in meiosis and sterility in mammalian systems. The Escherichia coli MMR pathway has been extensively studied and is well characterized. In E. coli, the mismatch-activated MutS-MutL-ATP complex licenses MutH to incise the nearest unmethylated GATC sequence. UvrD and an exonuclease generate a gap. This gap is filled by pol III and DNA ligase. The GATC sites are then methylated by Dam. Several human MMR proteins have been identified based on their homology to E. coli MMR proteins. These include human homologs of MutS and MutL. Although E. coli MutS and MutL proteins are homodimers, human MutS and MutL homologs are heterodimers. The role of hemimethylated dGATC sites as a signal for strand discrimination is not conserved from E. coli to human. Human MMR is presumed to be nick-directed in vivo, and is thought to discriminate daughter and template strands using a strand-specific nick.

Genes
* sbcB (PFLUOLIPICF713975): exonuclease I [K01141; EC 3.1.11.1]
* PFLUOLIPICF710325: NAD-dependent DNA ligase LigB [K01972; EC 6.5.1.2]
* PFLUOLIPICF715695: NAD-dependent DNA ligase LigA [K01972; EC 6.5.1.2]
* dnaE (PFLUOLIPICF701950): DNA polymerase III subunit alpha [K02337; EC 2.7.7.7]
* PFLUOLIPICF708235: DNA polymerase III subunit beta [K02338; EC 2.7.7.7]
* PFLUOLIPICF703075: DNA polymerase III subunit chi [K02339; EC 2.7.7.7]
* PFLUOLIPICF711805: DNA polymerase III subunit delta [K02340; EC 2.7.7.7]
* PFLUOLIPICF715135: DNA polymerase III subunit delta' [K02341; EC 2.7.7.7]
* PFLUOLIPICF710725: DNA polymerase III subunit epsilon [K02342; EC 2.7.7.7]
* PFLUOLIPICF711955: DNA polymerase III subunit epsilon [K02342; EC 2.7.7.7]
* PFLUOLIPICF725155: DNA polymerase III subunit epsilon [K02342; EC 2.7.7.7]
* PFLUOLIPICF715745: DNA polymerase III subunit gamma/tau [K02343; EC 2.7.7.7]
* PFLUOLIPICF711430: single-stranded DNA-binding protein [K03111]
* PFLUOLIPICF702545: DNA mismatch repair protein MutS [K03555]
* mutL (PFLUOLIPICF705760): DNA mismatch repair protein MutL [K03572]
* PFLUOLIPICF713370: exodeoxyribonuclease [K03601; EC 3.1.11.6]
* PFLUOLIPICF711605: exodeoxyribonuclease VII small subunit [K03602; EC 3.1.11.6]
* uvrD (PFLUOLIPICF708555): DNA-dependent helicase [K03657; EC 5.6.2.4]
* PFLUOLIPICF722230: DNA methyltransferase [K06223; EC 2.1.1.72]
* PFLUOLIPICF713610: ssDNA exonuclease RecJ [K07462; EC 3.1.-.-]
